AGORA2 Streptococcus pneumoniae GA52612: Pentose and glucuronate interconversions
Organism: Streptococcus pneumoniae GA52612
5 reactions and 3 genes.

reaction | equation | compartment | EC | gene rule | PMID
L-arabinitol:NADP oxidoreductase | L-arabinitol + NADP+ ⇌ L-arabinose + H+ + NADPH | cytosol | 1.1.1.21 | CN19_RS09015 | -
L-arabinose isomerase | L-arabinose ⇌ L-Ribulose | cytosol | 5.3.1.4 | - | -
L-ribulose-5-phosphate 3-epimerase | L-Ribulose 5-phosphate ⇌ L-Xylulose 5-phosphate | cytosol | 5.1.3.22, 5.-.-.- | 760858.3.1709_38.peg | -
L-ribulose-phosphate 4-epimerase | L-Ribulose 5-phosphate ⇌ D-xylulose 5-phosphate(2-) | cytosol | 5.1.3.4 | CN19_RS11825 | -
xylose isomerase | aldehydo-D-xylose ⇌ D-xylulose | cytosol | 5.3.1.5 | - | -

Genes: CN19_RS09015, 760858.3.1709_38.peg, CN19_RS11825